Pathway: Base excision repair - Halomonas sp. DN3
KEGG pathway hadn03410
Organism: Halomonas sp. DN3 (Prokaryotes > Bacteria > other Gammaproteobacteria > Halomonas)
Projected from a reference pathway through KEGG orthologs, so not all of it need apply to this organism.
Only part of this genome's gene assignments is listed here.
Class: Genetic Information Processing > Replication and repair

Genes
* NKF27_20395: exodeoxyribonuclease III [K01142; EC 3.1.11.2]
* NKF27_17390: DNA-3-methyladenine glycosylase I [K01246; EC 3.2.2.20]
* ligB (NKF27_01360): DNA ligase (NAD+) [K01972; EC 6.5.1.2]
* ligA (NKF27_16725): DNA ligase (NAD+) [K01972; EC 6.5.1.2]
* polA (NKF27_01800): DNA polymerase I [K02335; EC 2.7.7.7]
* mutY (NKF27_01595): A/G-specific adenine glycosylase [K03575; EC 3.2.2.31]
* ung (NKF27_11590): uracil-DNA glycosylase [K03648; EC 3.2.2.27]
* recJ (NKF27_02425): single-stranded-DNA-specific exonuclease [K07462; EC 3.1.-.-]
* mutM (NKF27_17335): formamidopyrimidine-DNA glycosylase [K10563; EC 3.2.2.23, 4.2.99.18]
* nth (NKF27_10765): endonuclease III [K10773; EC 3.2.2.-, 4.2.99.18]
